One subsystem of mmc11 (pvilaca/metabolicmodels), a genome-scale metabolic model of an organism or community that the file does not name: 3 reactions and 1 gene.

1. ndk UTP, EC 2.7.4.6
   ATP + UDP <=> UTP + ADP  (cytoplasm)
   Genes: xccb100_2280

2. ndk CTP, EC 2.7.4.6
   ATP + CDP <=> CTP + ADP  (cytoplasm)
   Genes: xccb100_2280

3. ndk dTDP, EC 2.7.4.6
   ATP + dTDP <=> dTTP + ADP  (cytoplasm)
   Genes: xccb100_2280

Subsystem: Pyrimidine Metabolism